Pyruvate metabolism in Campylobacter fetus subsp. fetus 82-40
Subsystem of AGORA 1.03 Campylobacter fetus subsp. fetus 82-40, a genome-scale metabolic model of Campylobacter fetus subsp. fetus 82-40. It holds 8 reactions and 10 genes.

- Acetyl-CoA + Carboxybiotin-carboxyl-carrier protein -> Holocarboxylase (biotin covalent bound to Lys residue of apoC) + Malonyl-CoA in the cytosol. Acetyl-CoA:carbon-dioxide ligase (ADP-forming), encoded by g.1066.peg.515 and g.1066.peg.926.
- acetate + ATP <-> Acetyl phosphate + ADP in the cytosol. acetate kinase (EC 2.7.2.1, 2.7.2.15), encoded by g.1066.peg.1317.
- Acetyl-CoA + phosphate <-> Acetyl phosphate + CoA in the cytosol. phosphotransacetylase (EC 2.3.1.8), encoded by g.1066.peg.1193.
- butanol + NAD+ <-> Butanal + H+ + NADH in the cytosol. alcohol dehydrogenase (butanol) (EC 1.1.1, 1.1.1.-), encoded by (g.1066.peg.504 or g.1066.peg.183) and unknown gene.
- H2O + (R)-S-lactoylglutathionate(1-) -> Reduced glutathione + H+ + (R)-lactate in the cytosol. Hydroxyacylglutathione Hydrolase (EC 3.1.2.6), encoded by g.1066.peg.109.
- H2O + (S)-lactaldehyde + NAD+ -> 2 H+ + (S)-lactate + NADH in the cytosol. Lactaldehyde Dehydrogenase (EC 1.2.1.22), encoded by g.1066.peg.1702.
- (S)-malate(2-) + NADP+ -> CO2 + NADPH + pyruvate in the cytosol. Malic Enzyme (NADP) (EC 1.1.1.40), encoded by g.1066.peg.477.
- Acetyl-CoA + CO2 + Reduced ferredoxin <-> CoA + Oxidized ferredoxin + H+ + pyruvate in the cytosol. Pyruvate-flavodoxin oxidoreductase (EC 1.2.7.-), encoded by g.1066.peg.1059.

Genes: g.1066.peg.515, g.1066.peg.926, g.1066.peg.1317, g.1066.peg.504, g.1066.peg.183, g.1066.peg.109, g.1066.peg.1702, g.1066.peg.477, g.1066.peg.1059, g.1066.peg.1193